A KEGG organism pathway
Organism: Opitutus terrae (Prokaryotes > Bacteria > Verrucomicrobiota > Opitutus) (part 4 of 7)
Derived from the reference map by orthology, which does not show that the pathway is active here.

Reaction sequence 55 (genes listed for only part of it)
6. 5,10-Methylenetetrahydrofolate <=> 5-Methyltetrahydrofolate. 5-Methyltetrahydrofolate + NAD+ <=> 5,10-Methylenetetrahydrofolate + NADH + H+ (R07168, EC 1.5.1.54). Catalysed by methylenetetrahydrofolate reductase (NADH): Oter_4187, Oter_4335.
7. CO + 5-Methyltetrahydrofolate => Tetrahydrofolate + Acetyl-CoA. 5-Methyltetrahydrofolate + Co(I) corrinoid protein + H+ <=> Methyl-Co(III) corrinoid protein + Tetrahydrofolate (R02289, EC 2.1.1.258). Catalysed by 5-methyltetrahydrofolate corrinoid/iron sulfur protein methyltransferase: Oter_4334. Then: Acetyl-CoA + Co(I) corrinoid protein + H+ <=> CO + Methyl-Co(III) corrinoid protein + CoA (R08433). No gene is listed for this reaction. Alternatively: Tetrahydrofolate + Acetyl-CoA <=> 5-Methyltetrahydrofolate + CoA + CO (R10243, EC 2.1.1.258). Catalysed by 5-methyltetrahydrofolate corrinoid/iron sulfur protein methyltransferase: Oter_4334.

Reaction sequence 56 (genes listed for only part of it)
1. UDP <=> dUDP. Reaction R02018. No gene is listed for this step.
2. dUDP <=> dUTP. ATP + dUDP <=> ADP + dUTP (R02331, EC 2.7.4.6). Catalysed by nucleoside-diphosphate kinase: Oter_2667.
3. dUTP <=> dUMP. dUTP + H2O <=> dUMP + Diphosphate (R02100, EC 3.6.1.23). Catalysed by dUTP diphosphatase: Oter_2126.
4. dUMP <=> dTMP. dUMP + 5,10-Methylenetetrahydrofolate <=> Dihydrofolate + dTMP (R02101, EC 2.1.1.45). Catalysed by thymidylate synthase: Oter_1327.
5. dTMP <=> dTDP. ATP + dTMP <=> ADP + dTDP (R02094, EC 2.7.4.9). Catalysed by dTMP kinase: Oter_3327.
6. dTDP <=> dTTP. ATP + dTDP <=> ADP + dTTP (R02093, EC 2.7.4.6). Catalysed by nucleoside-diphosphate kinase: Oter_2667.

Reaction sequence 57 (genes listed for only part of it)
1. AMP <=> IMP. Reaction R00181. No gene is listed for this step.
2. IMP <=> Inosine. IMP + H2O <=> Inosine + Orthophosphate (R01126, EC 3.1.3.5). Catalysed by 5'/3'-nucleotidase: Oter_2412.
3. From the substrate of step 1: AMP <=> Adenosine. AMP + H2O <=> Adenosine + Orthophosphate (R00183, EC 3.1.3.5). Catalysed by 5'/3'-nucleotidase: Oter_2412.
4. Adenosine <=> Inosine. Reaction R01560. No gene is listed for this step.
5. Inosine <=> Hypoxanthine. Inosine + Orthophosphate <=> Hypoxanthine + alpha-D-Ribose 1-phosphate (R01863, EC 2.4.2.1). Catalysed by purine/pyrimidine-nucleoside phosphorylase: Oter_1403.
6. Hypoxanthine <=> Xanthine. Hypoxanthine + NAD+ + H2O <=> Xanthine + NADH + H+ (R01768, EC 1.17.1.4). Catalysed by xanthine dehydrogenase YagR molybdenum-binding subunit: Oter_2521; xanthine dehydrogenase YagS FAD-binding subunit: Oter_2522; xanthine dehydrogenase YagT iron-sulfur-binding subunit: Oter_2520.
7. Xanthine <=> Urate. Reaction R02103 (Oter_2521, Oter_2522, Oter_2520), as in step 4 of reaction sequence 30.

Reaction sequence 58 (genes listed for only part of it)
1. D-Glucose 1-phosphate <=> UDP-glucose. Reaction R00289 (Oter_1565), as in step 1 of reaction sequence 18.
2. UDP-glucose <=> UDP-glucuronate. Reaction R00286 (Oter_2734), as in step 1 of reaction sequence 40.
3. UDP-glucuronate <=> beta-D-Glucuronoside. Reaction R01383. No gene is listed for this step.
4. beta-D-Glucuronoside <=> D-Glucuronate. H2O + beta-D-Glucuronoside <=> D-Glucuronate + Alcohol (R01478, EC 3.2.1.31). Catalysed by beta-glucuronidase: Oter_3352.
5. D-Glucuronate <=> L-Gulonate. Reaction R01481. No gene is listed for this step.
6. L-Gulonate <=> L-Gulono-1,4-lactone. L-Gulono-1,4-lactone + H2O <=> L-Gulonate (R02933, EC 3.1.1.17). Catalysed by gluconolactonase: Oter_3295, Oter_4181.
7. L-Gulono-1,4-lactone => Ascorbate. Reaction R03184 then R00647 or R10053. No gene is listed for this step.

Reaction sequence 59 (genes listed for only part of it)
1. ADP <=> dADP. Reaction R02017. No gene is listed for this step.
2. dADP <=> dATP. ATP + dADP <=> ADP + dATP (R01137, EC 2.7.4.6). Catalysed by nucleoside-diphosphate kinase: Oter_2667.
3. New starting compound: GDP <=> dGDP. Reaction R02019. No gene is listed for this step.
4. dGDP <=> dGTP. ATP + dGDP <=> ADP + dGTP (R01857, EC 2.7.4.6). Catalysed by nucleoside-diphosphate kinase: Oter_2667.
5. New starting compound: CDP <=> dCDP. Reaction R02024. No gene is listed for this step.
6. dCDP <=> dCTP. ATP + dCDP <=> ADP + dCTP (R02326, EC 2.7.4.6). Catalysed by nucleoside-diphosphate kinase: Oter_2667.
7. New starting compound: UDP <=> dUDP. Reaction R02018. No gene is listed for this step.
8. dUDP <=> dUTP. Reaction R02331 (Oter_2667), as in step 2 of reaction sequence 56.

Reaction sequence 60 (genes listed for only part of it)
1. D-Glucuronate <=> D-Fructuronate (R01482, EC 5.3.1.12). Catalysed by glucuronate isomerase: Oter_4293.
2. D-Fructuronate <=> D-Mannonate. Reaction R02454. No gene is listed for this step.
3. D-Mannonate <=> 2-Dehydro-3-deoxy-D-gluconate. D-Mannonate <=> 2-Dehydro-3-deoxy-D-gluconate + H2O (R05606, EC 4.2.1.8). Catalysed by mannonate dehydratase: Oter_4342.
4. 2-Dehydro-3-deoxy-D-gluconate <=> 2-Dehydro-3-deoxy-6-phospho-D-gluconate. ATP + 2-Dehydro-3-deoxy-D-gluconate <=> ADP + 2-Dehydro-3-deoxy-6-phospho-D-gluconate (R01541, EC 2.7.1.45). Catalysed by 2-dehydro-3-deoxygluconokinase: Oter_4259.
5. 2-Dehydro-3-deoxy-6-phospho-D-gluconate <=> Pyruvate + D-Glyceraldehyde 3-phosphate. 2-Dehydro-3-deoxy-6-phospho-D-gluconate <=> D-Glyceraldehyde 3-phosphate + Pyruvate (R05605, EC 4.1.2.14). Catalysed by 2-dehydro-3-deoxyphosphogluconate aldolase / (4S)-4-hydroxy-2-oxoglutarate aldolase: Oter_4262.

Reaction sequence 61 (genes listed for only part of it)
1. L-Valine <=> 3-Methyl-2-oxobutanoic acid. Reaction R01214 (Oter_2675), as in step 5 of reaction sequence 4.
2. 3-Methyl-2-oxobutanoic acid <=> 2-Dehydropantoate. 5,10-Methylenetetrahydrofolate + 3-Methyl-2-oxobutanoic acid + H2O <=> Tetrahydrofolate + 2-Dehydropantoate (R01226, EC 2.1.2.11). Catalysed by 3-methyl-2-oxobutanoate hydroxymethyltransferase: Oter_0780.
3. 2-Dehydropantoate <=> (R)-Pantoate. (R)-Pantoate + NADP+ <=> 2-Dehydropantoate + NADPH + H+ (R02472, EC 1.1.1.169). Catalysed by 2-dehydropantoate 2-reductase: Oter_2165, Oter_4615.
4. New starting compound: L-Aspartate <=> beta-Alanine. Reaction R00489. No gene is listed for this step.
5. (R)-Pantoate + beta-Alanine <=> Pantothenate. ATP + (R)-Pantoate + beta-Alanine <=> AMP + Diphosphate + Pantothenate (R02473, EC 6.3.2.1). Catalysed by pantoate--beta-alanine ligase: Oter_0781, Oter_4619.

Reaction sequence 62 (genes listed for only part of it)
1. D-Erythrose 4-phosphate <=> 4-Phospho-D-erythronate. Reaction R01825. No gene is listed for this step.
2. 4-Phospho-D-erythronate <=> 2-Oxo-3-hydroxy-4-phosphobutanoate. Reaction R04210. No gene is listed for this step.
3. 2-Oxo-3-hydroxy-4-phosphobutanoate <=> O-Phospho-4-hydroxy-L-threonine. Reaction R05085. No gene is listed for this step.
4. O-Phospho-4-hydroxy-L-threonine <=> 2-Amino-3-oxo-4-phosphonooxybutyrate. O-Phospho-4-hydroxy-L-threonine + NAD+ <=> 2-Amino-3-oxo-4-phosphonooxybutyrate + NADH + H+ (R05681, EC 1.1.1.262). Catalysed by 4-hydroxythreonine-4-phosphate dehydrogenase: Oter_2150, Oter_4553.
5. 2-Amino-3-oxo-4-phosphonooxybutyrate <=> 3-Amino-2-oxopropyl phosphate. 2-Amino-3-oxo-4-phosphonooxybutyrate <=> 3-Amino-2-oxopropyl phosphate + CO2 (R07406, EC 1.1.1.262). Catalysed by 4-hydroxythreonine-4-phosphate dehydrogenase: Oter_2150, Oter_4553.
6. 3-Amino-2-oxopropyl phosphate <=> Pyridoxine phosphate. 3-Amino-2-oxopropyl phosphate + 1-Deoxy-D-xylulose 5-phosphate <=> Pyridoxine phosphate + Orthophosphate + 2 H2O (R05838, EC 2.6.99.2). Catalysed by pyridoxine 5-phosphate synthase: Oter_0184.
7. Pyridoxine phosphate <=> Pyridoxal phosphate. Pyridoxine phosphate + Oxygen <=> Hydrogen peroxide + Pyridoxal phosphate (R00278, EC 1.4.3.5). Catalysed by pyridoxamine 5'-phosphate oxidase: Oter_0848, Oter_0885.

Reaction sequence 63 (genes listed for only part of it)
1. D-Fructose 6-phosphate <=> D-Mannose 6-phosphate. D-Mannose 6-phosphate <=> D-Fructose 6-phosphate (R00772, EC 5.3.1.8). Catalysed by mannose-6-phosphate isomerase: Oter_1668.
2. D-Mannose 6-phosphate <=> D-Mannose 1-phosphate. Reaction R01818. No gene is listed for this step.
3. D-Mannose 1-phosphate <=> GDP-mannose. GTP + D-Mannose 1-phosphate <=> Diphosphate + GDP-mannose (R00885, EC 2.7.7.13). Catalysed by mannose-1-phosphate guanylyltransferase: Oter_2251, Oter_3806.
4. GDP-mannose <=> GDP-4-dehydro-6-deoxy-D-mannose. Reaction R00888 (Oter_3941, Oter_3945, Oter_4243), as in step 1 of reaction sequence 39.
5. GDP-4-dehydro-6-deoxy-D-mannose <=> GDP-4-amino-4,6-dideoxy-alpha-D-mannose. GDP-4-amino-4,6-dideoxy-alpha-D-mannose + 2-Oxoglutarate <=> GDP-4-dehydro-6-deoxy-D-mannose + L-Glutamate (R10460, EC 2.6.1.102). Catalysed by perosamine synthetase: Oter_2890.

Reaction sequence 64
1. Dimethylallyl diphosphate + Isopentenyl diphosphate <=> Geranyl diphosphate. Dimethylallyl diphosphate + Isopentenyl diphosphate <=> Diphosphate + Geranyl diphosphate (R01658, EC 2.5.1.1). Catalysed by geranylgeranyl diphosphate synthase, type II: Oter_0570, Oter_3822.
2. Geranyl diphosphate + Isopentenyl diphosphate <=> trans,trans-Farnesyl diphosphate. Geranyl diphosphate + Isopentenyl diphosphate <=> Diphosphate + trans,trans-Farnesyl diphosphate (R02003, EC 2.5.1.10). Catalysed by geranylgeranyl diphosphate synthase, type II: Oter_0570, Oter_3822.
3. trans,trans-Farnesyl diphosphate + Isopentenyl diphosphate <=> Geranylgeranyl diphosphate. trans,trans-Farnesyl diphosphate + Isopentenyl diphosphate <=> Diphosphate + Geranylgeranyl diphosphate (R02061, EC 2.5.1.29). Catalysed by geranylgeranyl diphosphate synthase, type II: Oter_0570, Oter_3822.

Reaction sequence 65 (genes listed for only part of it)
1. Sedoheptulose 7-phosphate <=> D-glycero-beta-D-manno-Heptose 7-phosphate (R05645, EC 5.3.1.28). Catalysed by D-sedoheptulose 7-phosphate isomerase: Oter_0451, Oter_3979.
2. D-glycero-beta-D-manno-Heptose 7-phosphate <=> D-glycero-beta-D-manno-Heptose 1,7-bisphosphate. Reaction R05646. No gene is listed for this step.
3. D-glycero-beta-D-manno-Heptose 1,7-bisphosphate <=> D-glycero-beta-D-manno-Heptose 1-phosphate. D-glycero-beta-D-manno-Heptose 1,7-bisphosphate + H2O <=> D-glycero-beta-D-manno-Heptose 1-phosphate + Orthophosphate (R05647, EC 3.1.3.82). Catalysed by D-glycero-D-manno-heptose 1,7-bisphosphate phosphatase: Oter_0452, Oter_3980.
4. D-glycero-beta-D-manno-Heptose 1-phosphate <=> ADP-D-glycero-beta-D-manno-heptose. ATP + D-glycero-beta-D-manno-Heptose 1-phosphate <=> Diphosphate + ADP-D-glycero-beta-D-manno-heptose (R05644, EC 2.7.7.70). Catalysed by D-glycero-beta-D-manno-heptose 1-phosphate adenylyltransferase: Oter_3971.
5. ADP-D-glycero-beta-D-manno-heptose <=> ADP-L-glycero-beta-D-manno-heptose. Reaction R05176. No gene is listed for this step.

Reaction sequence 66 (genes listed for only part of it)
1. Nitrate <=> Nitrite. Reaction R00798. No gene is listed for this step.
2. Nitrite <=> Nitric oxide. Nitric oxide + H2O + Ferricytochrome c <=> Nitrite + Ferrocytochrome c + H+ (R00783, EC 1.7.2.1). Catalysed by nitrite reductase (NO-forming): Oter_1019. Alternatively: Nitric oxide + H2O + Oxidized azurin <=> Nitrite + Reduced azurin + H+ (R00785, EC 1.7.2.1). Catalysed by nitrite reductase (NO-forming): Oter_1019.
3. Nitric oxide <=> Nitrous oxide. Reaction R00294. No gene is listed for this step.
4. Nitrous oxide <=> Nitrogen. Nitrogen + 2 Ferricytochrome c + H2O <=> Nitrous oxide + 2 Ferrocytochrome c + 2 H+ (R02804, EC 1.7.2.4). Catalysed by nitrous-oxide reductase: Oter_1803.

Reaction sequence 67 (genes listed for only part of it)
1. Pyruvate <=> (R)-2-Methylmalate. Reaction R07399. No gene is listed for this step.
2. (R)-2-Methylmalate <=> 2-Methylmaleate. (R)-2-Methylmalate <=> 2-Methylmaleate + H2O (R03896, EC 4.2.1.35). Catalysed by 3-isopropylmalate/(R)-2-methylmalate dehydratase large subunit: Oter_2680; 3-isopropylmalate/(R)-2-methylmalate dehydratase small subunit: Oter_2681.
3. 2-Methylmaleate <=> D-erythro-3-Methylmalate. 2-Methylmaleate + H2O <=> D-erythro-3-Methylmalate (R03898, EC 4.2.1.35). Catalysed by 3-isopropylmalate/(R)-2-methylmalate dehydratase large subunit: Oter_2680; 3-isopropylmalate/(R)-2-methylmalate dehydratase small subunit: Oter_2681.
4. D-erythro-3-Methylmalate <=> 2-Oxobutanoate. 2-Oxobutanoate + CO2 + NADH + H+ <=> D-erythro-3-Methylmalate + NAD+ (R00994, EC 1.1.1.85). Catalysed by 3-isopropylmalate dehydrogenase: Oter_3663.

Reaction sequence 68 (genes listed for only part of it)
1. D-Galactose <=> alpha-D-Galactose (R10619, EC 5.1.3.3). Catalysed by aldose 1-epimerase: Oter_1386.
2. alpha-D-Galactose <=> alpha-D-Galactose 1-phosphate. ATP + alpha-D-Galactose <=> ADP + alpha-D-Galactose 1-phosphate (R01092, EC 2.7.1.6). Catalysed by galactokinase: Oter_0502.
3. alpha-D-Galactose 1-phosphate + UDP-glucose <=> UDP-alpha-D-galactose + D-Glucose 1-phosphate. Reaction R00955. No gene is listed for this step.
4. UDP-alpha-D-galactose <=> UDP-glucose. Reaction R00291 (Oter_2971, Oter_3289, Oter_3975), as in step 1 of reaction sequence 41.

Reaction sequence 69 (genes listed for only part of it)
1. UDP-glucose <=> UDP-glucuronate. Reaction R00286 (Oter_2734), as in step 1 of reaction sequence 40.
2. UDP-glucuronate <=> UDP-L-Ara4O. Reaction R07658. No gene is listed for this step.
3. UDP-L-Ara4O <=> UDP-L-Ara4N. Reaction R07659. No gene is listed for this step.
4. UDP-L-Ara4N <=> UDP-L-Ara4FN. Reaction R07660. No gene is listed for this step.
5. UDP-L-Ara4FN <=> Undecaprenyl phosphate alpha-L-Ara4FN. UDP-L-Ara4FN + di-trans,poly-cis-Undecaprenyl phosphate <=> Undecaprenyl phosphate alpha-L-Ara4FN + UDP (R07661, EC 2.4.2.53). Catalysed by undecaprenyl-phosphate 4-deoxy-4-formamido-L-arabinose transferase: Oter_1411.
6. Undecaprenyl phosphate alpha-L-Ara4FN <=> Undecaprenyl phosphate alpha-L-Ara4N. Undecaprenyl phosphate alpha-L-Ara4FN + H2O <=> Undecaprenyl phosphate alpha-L-Ara4N + Formate (R07662, EC 3.5.1.-). Catalysed by undecaprenyl phosphate-alpha-L-ara4FN deformylase: Oter_1416.

Reaction sequence 70 (genes listed for only part of it)
1. Sedoheptulose 7-phosphate <=> D-glycero-alpha-D-manno-Heptose 7-phosphate (R09769, EC 5.3.1.28). Catalysed by D-sedoheptulose 7-phosphate isomerase: Oter_0451, Oter_3979.
2. D-glycero-alpha-D-manno-Heptose 7-phosphate <=> D-glycero-alpha-D-manno-Heptose 1,7-bisphosphate. D-glycero-alpha-D-manno-Heptose 7-phosphate + ATP <=> D-glycero-alpha-D-manno-Heptose 1,7-bisphosphate + ADP (R09770, EC 2.7.1.168). Catalysed by D-glycero-alpha-D-manno-heptose-7-phosphate kinase: Oter_3977.
3. D-glycero-alpha-D-manno-Heptose 1,7-bisphosphate <=> D-glycero-alpha-D-manno-Heptose 1-phosphate. D-glycero-alpha-D-manno-Heptose 1,7-bisphosphate + H2O <=> D-glycero-alpha-D-manno-Heptose 1-phosphate + Orthophosphate (R09771, EC 3.1.3.83). Catalysed by D-glycero-D-manno-heptose 1,7-bisphosphate phosphatase: Oter_0452, Oter_3980.
4. D-glycero-alpha-D-manno-Heptose 1-phosphate <=> GDP-D-glycero-alpha-D-manno-heptose. Reaction R09772. No gene is listed for this step.

Reaction sequence 71 (genes listed for only part of it)
1. 3-Phospho-D-glycerate <=> 3-Phosphonooxypyruvate. 3-Phospho-D-glycerate + NAD+ <=> 3-Phosphonooxypyruvate + NADH + H+ (R01513, EC 1.1.1.95). Catalysed by D-3-phosphoglycerate dehydrogenase / 2-oxoglutarate reductase: Oter_3521, Oter_4261.
2. 3-Phosphonooxypyruvate <=> O-Phospho-L-serine. Reaction R04173. No gene is listed for this step.
3. O-Phospho-L-serine <=> L-Serine. O-Phospho-L-serine + H2O <=> L-Serine + Orthophosphate (R00582, EC 3.1.3.3). Catalysed by phosphoserine / homoserine phosphotransferase: Oter_3725.

Reaction sequence 72 (genes listed for only part of it)
1. L-Methionine <=> S-Adenosyl-L-methionine. Orthophosphate + Diphosphate + S-Adenosyl-L-methionine <=> ATP + L-Methionine + H2O (R00177, EC 2.5.1.6). Catalysed by S-adenosylmethionine synthetase: Oter_3855.
2. S-Adenosyl-L-methionine <=> S-Adenosyl-L-homocysteine. Reaction R04858. No gene is listed for this step.
3. S-Adenosyl-L-homocysteine <=> L-Homocysteine. S-Adenosyl-L-homocysteine + H2O <=> Adenosine + L-Homocysteine (R00192, EC 3.13.2.1). Catalysed by adenosylhomocysteinase: Oter_3854.
4. L-Serine + L-Homocysteine <=> L-Cystathionine. Reaction R01290. No gene is listed for this step.

Reaction sequence 73 (genes listed for only part of it)
1. L-Arginine <=> Agmatine. L-Arginine <=> Agmatine + CO2 (R00566, EC 4.1.1.19). Catalysed by arginine decarboxylase: Oter_3466.
2. Agmatine <=> Putrescine. Reaction R01157. No gene is listed for this step.
3. New starting compound: S-Adenosyl-L-methionine <=> S-Adenosylmethioninamine. Reaction R00178. No gene is listed for this step.
4. S-Adenosylmethioninamine + Putrescine <=> Spermidine. S-Adenosylmethioninamine + Putrescine <=> 5'-Methylthioadenosine + Spermidine (R01920, EC 2.5.1.16). Catalysed by spermidine synthase: Oter_3030.

Reaction sequence 74 (genes listed for only part of it)
1. Putrescine <=> N-Acetylputrescine. Reaction R01156. No gene is listed for this step.
2. N-Acetylputrescine <=> N4-Acetylaminobutanal. N-Acetylputrescine + H2O + Oxygen <=> N4-Acetylaminobutanal + Ammonia + Hydrogen peroxide (R04025, EC 1.4.3.4). Catalysed by monoamine oxidase: Oter_1328.
3. N4-Acetylaminobutanal <=> 4-Acetamidobutanoate. N4-Acetylaminobutanal + NAD+ + H2O <=> 4-Acetamidobutanoate + NADH + H+ (R05050, EC 1.2.1.3). Catalysed by aldehyde dehydrogenase (NAD+): Oter_1695.
4. 4-Acetamidobutanoate <=> 4-Aminobutanoate. Reaction R01987. No gene is listed for this step.

Reaction sequence 75 (genes listed for only part of it)
1. Propanoyl-CoA <=> (S)-Methylmalonyl-CoA. Reaction R01859. No gene is listed for this step.
2. (S)-Methylmalonyl-CoA <=> (R)-Methylmalonyl-CoA. (R)-Methylmalonyl-CoA <=> (S)-Methylmalonyl-CoA (R02765, EC 5.1.99.1). Catalysed by methylmalonyl-CoA/ethylmalonyl-CoA epimerase: Oter_3306.
3. (R)-Methylmalonyl-CoA <=> Succinyl-CoA (R00833, EC 5.4.99.2). Catalysed by methylmalonyl-CoA mutase: Oter_3304, Oter_3305.

Further reactions
7,9,12-Octaketide intermediate 3 <=> Octaketide bicyclic intermediate. 7,9,12-Octaketide intermediate 3 <=> Octaketide bicyclic intermediate + H2O (R09305, EC 4.-.-.-). Catalysed by cyclase: Oter_0578.
Succinate semialdehyde <=> 4-Hydroxybutanoic acid. 4-Hydroxybutanoic acid + NADP+ <=> Succinate semialdehyde + H+ + NADPH (R09281, EC 1.1.1.-). Catalysed by glyoxylate/succinic semialdehyde reductase: Oter_1928.
Catechol <=> 2-Hydroxymuconate semialdehyde. Catechol + Oxygen <=> 2-Hydroxymuconate semialdehyde (R00816, EC 1.13.11.2). Catalysed by catechol 2,3-dioxygenase: Oter_2282.
4-Methylcatechol <=> 2-Hydroxy-5-methyl-cis,cis-muconic semialdehyde. 4-Methylcatechol + Oxygen <=> 2-Hydroxy-5-methyl-cis,cis-muconic semialdehyde (R05295, EC 1.13.11.2). Catalysed by catechol 2,3-dioxygenase: Oter_2282.
Pyruvate <=> Oxaloacetate. ATP + Pyruvate + HCO3- <=> ADP + Orthophosphate + Oxaloacetate (R00344, EC 6.4.1.1). Catalysed by pyruvate carboxylase: Oter_0972; pyruvate carboxylase subunit B: Oter_3316.
(2S)-Ethylmalonyl-CoA <=> (2R)-Ethylmalonyl-CoA (R09979, EC 5.1.99.1). Catalysed by methylmalonyl-CoA/ethylmalonyl-CoA epimerase: Oter_3306.
2-Oxoglutarate <=> L-Glutamate. L-Glutamate + NADP+ + H2O <=> 2-Oxoglutarate + Ammonia + NADPH + H+ (R00248, EC 1.4.1.13, 1.4.1.3, 1.4.1.4). Catalysed by glutamate dehydrogenase (NAD(P)+): Oter_3619; glutamate dehydrogenase (NADP+): Oter_0818; glutamate synthase (NADPH) large chain: Oter_0894; glutamate synthase (NADPH) small chain: Oter_0895.
D-Erythrose 4-phosphate + Glycerone phosphate <=> Sedoheptulose 1,7-bisphosphate. Sedoheptulose 1,7-bisphosphate <=> Glycerone phosphate + D-Erythrose 4-phosphate (R01829, EC 4.1.2.13). Catalysed by fructose-bisphosphate aldolase, class II: Oter_2995.
S-Methyl-5-thio-D-ribose 1-phosphate <=> S-Methyl-5-thio-D-ribulose 1-phosphate (R04420, EC 5.3.1.23). Catalysed by methylthioribose-1-phosphate isomerase: Oter_4113.
Uroporphyrinogen III <=> Precorrin 2. 2 S-Adenosyl-L-methionine + Uroporphyrinogen III <=> 2 S-Adenosyl-L-homocysteine + Precorrin 2 (R03194, EC 2.1.1.107). Catalysed by uroporphyrin-III C-methyltransferase: Oter_2433.
15-cis-Phytoene <=> 15,9'-dicis-Phytofluene. 15-cis-Phytoene + Plastoquinone <=> 15,9'-dicis-Phytofluene + Plastoquinol (R09653, EC 1.3.5.5). Catalysed by 15-cis-phytoene desaturase: Oter_4135.
15,9'-dicis-Phytofluene <=> 9,15,9'-tricis-zeta-Carotene. 15,9'-dicis-Phytofluene + Plastoquinone <=> 9,15,9'-tricis-zeta-Carotene + Plastoquinol (R09654, EC 1.3.5.5). Catalysed by 15-cis-phytoene desaturase: Oter_4135.
all-trans-Phytofluene <=> all-trans-zeta-Carotene. all-trans-Phytofluene + Acceptor <=> all-trans-zeta-Carotene + Reduced acceptor (R04787, EC 1.3.5.5). Catalysed by 15-cis-phytoene desaturase: Oter_4135.
CTP + D-Ribitol 5-phosphate <=> CDP-ribitol. CTP + D-Ribitol 5-phosphate <=> Diphosphate + CDP-ribitol (R02921, EC 2.7.7.40). Catalysed by ribitol-5-phosphate 2-dehydrogenase (NADP+) / D-ribitol-5-phosphate cytidylyltransferase: Oter_0455.
5-Oxopentanoate <=> Glutarate. 5-Oxopentanoate + NAD+ + H2O <=> Glutarate + NADH + H+ (R02401, EC 1.2.1.20). Catalysed by succinate-semialdehyde dehydrogenase / glutarate-semialdehyde dehydrogenase: Oter_4244.
L-2-Aminoadipate <=> 2-Oxoadipate. L-2-Aminoadipate + 2-Oxoglutarate <=> 2-Oxoadipate + L-Glutamate (R01939, EC 2.6.1.39). Catalysed by 2-aminoadipate transaminase: Oter_0766.
D-Glycerate <=> 2-Phospho-D-glycerate. D-Glycerate + ATP <=> 2-Phospho-D-glycerate + ADP (R08572, EC 2.7.1.165). Catalysed by glycerate 2-kinase: Oter_1787.
2-Phosphoglycolate <=> Glycolate. 2-Phosphoglycolate + H2O <=> Glycolate + Orthophosphate (R01334, EC 3.1.3.18). Catalysed by phosphoglycolate phosphatase: Oter_3529, Oter_4195, Oter_4626.
Glycolate + Oxygen <=> Glyoxylate + Hydrogen peroxide (R00475, EC 1.1.3.15). Catalysed by glycolate dehydrogenase FAD-linked subunit: Oter_3919.
Glyoxylate + L-Glutamate <=> 2-Oxoglutarate + Glycine. Glycine + 2-Oxoglutarate <=> Glyoxylate + L-Glutamate (R00372, EC 2.6.1.-). Catalysed by 2-aminoadipate transaminase: Oter_0766.
Glyoxylate <=> Glycine. L-Alanine + Glyoxylate <=> Pyruvate + Glycine (R00369, EC 2.6.1.-). Catalysed by 2-aminoadipate transaminase: Oter_0766.
Hydroxypyruvate <=> D-Glycerate. D-Glycerate + NADP+ <=> Hydroxypyruvate + NADPH + H+ (R01392, EC 1.1.1.79). Catalysed by glyoxylate/succinic semialdehyde reductase: Oter_1928.
Uridine <=> alpha-D-Ribose 1-phosphate. Uridine + Orthophosphate <=> Uracil + alpha-D-Ribose 1-phosphate (R01876, EC 2.4.2.2). Catalysed by pyrimidine-nucleoside phosphorylase: Oter_1625, Oter_2567; purine/pyrimidine-nucleoside phosphorylase: Oter_1403.
D-Ribulose 1-phosphate <=> Glycerone phosphate. D-Ribulose 1-phosphate <=> Glycerone phosphate + Glycolaldehyde (R12696, EC 4.1.2.17). Catalysed by L-fuculose-phosphate aldolase: Oter_1298, Oter_1302.
Thiamin monophosphate <=> Thiamin diphosphate. ATP + Thiamin monophosphate <=> ADP + Thiamin diphosphate (R00617, EC 2.7.4.16). Catalysed by thiamine-monophosphate kinase: Oter_2509.
2-Methoxy-6-all-trans-polyprenyl-1,4-benzoquinol <=> 5-Methoxy-2-methyl-3-(all-trans-polyprenyl)benzene-1,4-diol. S-Adenosyl-L-methionine + 2-Methoxy-6-all-trans-polyprenyl-1,4-benzoquinol <=> S-Adenosyl-L-homocysteine + 5-Methoxy-2-methyl-3-(all-trans-polyprenyl)benzene-1,4-diol (R09737, EC 2.1.1.201). Catalysed by demethylmenaquinone methyltransferase / 2-methoxy-6-polyprenyl-1,4-benzoquinol methylase: Oter_2653.
D-Xylulose <=> D-Xylulose 5-phosphate. ATP + D-Xylulose <=> ADP + D-Xylulose 5-phosphate (R01639, EC 2.7.1.17). Catalysed by xylulokinase: Oter_3559.
Cob(II)yrinate a,c diamide <=> Adenosyl cobyrinate a,c diamide. 2 ATP + 2 Cob(II)yrinate a,c diamide + [Reduced NADPH---hemoprotein reductase] <=> 2 Triphosphate + 2 Adenosyl cobyrinate a,c diamide + [Oxidized NADPH---hemoprotein reductase] (R12184, EC 2.5.1.17). Catalysed by cob(I)alamin adenosyltransferase: Oter_0098.
Adenosyl cobyrinate a,c diamide <=> Adenosyl cobyrinate hexaamide. Adenosyl cobyrinate a,c diamide + 4 L-Glutamine + 4 ATP + 4 H2O <=> Adenosyl cobyrinate hexaamide + 4 L-Glutamate + 4 Orthophosphate + 4 ADP (R05225, EC 6.3.5.10). Catalysed by adenosylcobyric acid synthase: Oter_3692.
trans-Cinnamate <=> cis-3-(3-Carboxyethenyl)-3,5-cyclohexadiene-1,2-diol. trans-Cinnamate + Oxygen + NADH + H+ <=> cis-3-(3-Carboxyethenyl)-3,5-cyclohexadiene-1,2-diol + NAD+ (R06783, EC 1.14.12.19). Catalysed by 3-phenylpropionate/trans-cinnamate dioxygenase ferredoxin reductase component: Oter_2142.
(GlcA)2 (GlcNAc)1 (S)1 <=> (GlcA)1 (GlcNAc)1 (S)1. G13040 + H2O <=> G09660 + D-Glucuronate (R07818, EC 3.2.1.31). Catalysed by beta-glucuronidase: Oter_3352.
Phenylacetic acid <=> Phenylacetyl-CoA. ATP + Phenylacetic acid + CoA <=> AMP + Diphosphate + Phenylacetyl-CoA (R02539, EC 6.2.1.30). Catalysed by phenylacetate-CoA ligase: Oter_4320.
(Z)-But-2-ene-1,2,3-tricarboxylate <=> (2S,3R)-3-Hydroxybutane-1,2,3-tricarboxylate. (2S,3R)-3-Hydroxybutane-1,2,3-tricarboxylate <=> (Z)-But-2-ene-1,2,3-tricarboxylate + H2O (R04425, EC 4.2.1.99). Catalysed by aconitate hydratase A / 2-methylisocitrate dehydratase: Oter_2685.
L-Leucine <=> 4-Methyl-2-oxopentanoate. L-Leucine + 2-Oxoglutarate <=> 4-Methyl-2-oxopentanoate + L-Glutamate (R01090, EC 2.6.1.42). Catalysed by branched-chain amino acid aminotransferase: Oter_2675.
4-Methyl-2-oxopentanoate + Thiamin diphosphate <=> 3-Methyl-1-hydroxybutyl-ThPP + CO2 (R07601, EC 1.2.4.4). Catalysed by 2-oxoisovalerate dehydrogenase E1 component: Oter_4204.
3-Methyl-1-hydroxybutyl-ThPP + Enzyme N6-(lipoyl)lysine <=> [Dihydrolipoyllysine-residue (2-methylpropanoyl)transferase] S-(3-methylbutanoyl)dihydrolipoyllysine + Thiamin diphosphate (R07602, EC 1.2.4.4). Catalysed by 2-oxoisovalerate dehydrogenase E1 component: Oter_4204.
Oxaloacetate <=> L-Aspartate. L-Aspartate + 2-Oxoglutarate <=> Oxaloacetate + L-Glutamate (R00355, EC 2.6.1.1). Catalysed by aspartate aminotransferase: Oter_3740.
Coenzyme M 7-mercaptoheptanoylthreonine-phosphate heterodisulfide <=> Coenzyme B + Coenzyme M. Coenzyme B + Coenzyme M + 2 Oxidized ferredoxin <=> Coenzyme M 7-mercaptoheptanoylthreonine-phosphate heterodisulfide + 2 Reduced ferredoxin + 2 H+ (R11931, EC 1.8.7.3). Catalysed by heterodisulfide reductase subunit A2: Oter_3677; heterodisulfide reductase subunit B2: Oter_3676; heterodisulfide reductase subunit C2: Oter_3675.
Coenzyme M 7-mercaptoheptanoylthreonine-phosphate heterodisulfide <=> Coenzyme B + Coenzyme M. Coenzyme B + Coenzyme M + 2 Coenzyme F420 + 2 Reduced ferredoxin + 2 H+ <=> Coenzyme M 7-mercaptoheptanoylthreonine-phosphate heterodisulfide + 2 Reduced coenzyme F420 + 2 Oxidized ferredoxin (R11928, EC 1.8.98.4). Catalysed by heterodisulfide reductase subunit A2: Oter_3677; heterodisulfide reductase subunit B2: Oter_3676; heterodisulfide reductase subunit C2: Oter_3675.
Coenzyme M 7-mercaptoheptanoylthreonine-phosphate heterodisulfide <=> Coenzyme B + Coenzyme M. Coenzyme B + Coenzyme M + 2 Reduced ferredoxin + 2 H+ <=> Coenzyme M 7-mercaptoheptanoylthreonine-phosphate heterodisulfide + 2 Oxidized ferredoxin + 2 Hydrogen (R11943, EC 1.8.98.5). Catalysed by heterodisulfide reductase subunit A2: Oter_3677; heterodisulfide reductase subunit B2: Oter_3676; heterodisulfide reductase subunit C2: Oter_3675; F420-non-reducing hydrogenase large subunit: Oter_3680; F420-non-reducing hydrogenase iron-sulfur subunit: Oter_3678; F420-non-reducing hydrogenase small subunit: Oter_3679.
Coenzyme M 7-mercaptoheptanoylthreonine-phosphate heterodisulfide <=> Coenzyme B + Coenzyme M. Coenzyme B + Coenzyme M + 2 Reduced ferredoxin + 2 CO2 + 2 H+ <=> Coenzyme M 7-mercaptoheptanoylthreonine-phosphate heterodisulfide + 2 Oxidized ferredoxin + 2 Formate (R11944, EC 1.8.98.6). Catalysed by heterodisulfide reductase subunit A2: Oter_3677; heterodisulfide reductase subunit B2: Oter_3676; heterodisulfide reductase subunit C2: Oter_3675; F420-non-reducing hydrogenase iron-sulfur subunit: Oter_3678.
N-Acetyl-L-citrulline <=> L-Citrulline. N-Acetyl-L-citrulline + H2O <=> Acetate + L-Citrulline (R09107, EC 3.5.1.16). Catalysed by acetylornithine deacetylase: Oter_2918.
Anthraniloyl-CoA <=> 2-Methylquinolin-4-ol. Anthraniloyl-CoA + 2 Malonyl-CoA <=> 2-Methylquinolin-4-ol + 3 CO2 + 3 CoA (R12049, EC 2.3.1.-). Catalysed by acyl carrier protein: Oter_3287, Oter_3788.
Indoleglycerol phosphate <=> Indole. Indoleglycerol phosphate <=> Indole + D-Glyceraldehyde 3-phosphate (R02340, EC 4.2.1.20). Catalysed by tryptophan synthase alpha chain: Oter_2556; tryptophan synthase beta chain: Oter_2688; tryptophan synthase beta chain: Oter_0816.
L-2-Amino-6-oxoheptanedioate <=> meso-2,6-Diaminoheptanedioate. meso-2,6-Diaminoheptanedioate + NADP+ + H2O <=> L-2-Amino-6-oxoheptanedioate + Ammonia + NADPH + H+ (R02755, EC 1.4.1.16). Catalysed by diaminopimelate dehydrogenase: Oter_4154.
Acetate <=> Acetyl-CoA. ATP + Acetate + CoA <=> AMP + Diphosphate + Acetyl-CoA (R00235, EC 6.2.1.1). Catalysed by acetyl-CoA synthetase: Oter_2831.
L-4-Hydroxyphenylglycine + L-Arginine + L-Serine <=> Nocardicin G. 5 ATP + 3 L-4-Hydroxyphenylglycine + L-Arginine + L-Serine + H2O <=> 5 AMP + 5 Diphosphate + Nocardicin G + L-4-Hydroxyphenylglycyl-L-arginine (R10880). Catalysed by MbtH protein: Oter_1960.
3-Phosphonopyruvate <=> Phosphonoacetaldehyde. 3-Phosphonopyruvate <=> Phosphonoacetaldehyde + CO2 (R04053, EC 4.1.1.82). Catalysed by phosphonopyruvate decarboxylase: Oter_2977.

The pathway described above: Metabolic pathways - Opitutus terrae
KEGG pathway ote01100
